bin18.mdl (vicru93/Community-scale-metabolic-modelling-in-AD): Citrate cycle (TCA cycle)
Organism: an organism or community that the file does not name
8 reactions and 12 genes.
The model file names no subsystems; reactions are grouped by the subsystem or pathway that their identifiers have in BiGG, VMH, KEGG or MetaCyc, so a group may be only a fragment of its pathway.

1. Pyruvate:carbon-dioxide ligase (ADP-forming) (rxn00250_c0), EC 6.4.1.1
   ATP + Pyruvate + H2CO3 <=> ADP + Phosphate + Oxaloacetate + H+  (cytosol)
   Genes: bin18.fa_assembly.RAST.CDS.1435 and bin18.fa_assembly.RAST.CDS.1435_mRNA

2. acetyl-CoA:oxaloacetate C-acetyltransferase (thioester-hydrolysing) (rxn00256_c0), EC 2.3.3.1, 4.1.3.7, 2.3.3.16, 2.3.3.3
   H2O + Acetyl-CoA + Oxaloacetate => CoA + H+ + Citrate  (cytosol)
   Genes: bin18.fa_assembly.RAST.CDS.644_mRNA and bin18.fa_assembly.RAST.CDS.1889_mRNA and bin18.fa_assembly.RAST.CDS.1889 and bin18.fa_assembly.RAST.CDS.644

3. citrate hydro-lyase (cis-aconitate-forming) (rxn00974_c0), EC 4.2.1.4, 4.2.1.3
   Citrate <=> H2O + cis-Aconitate  (cytosol)
   Genes: bin18.fa_assembly.RAST.CDS.643 and bin18.fa_assembly.RAST.CDS.643_mRNA

4. isocitrate hydro-lyase (cis-aconitate-forming) (rxn01388_c0), EC 4.2.1.3
   Isocitrate <=> H2O + cis-Aconitate  (cytosol)
   Genes: bin18.fa_assembly.RAST.CDS.643 and bin18.fa_assembly.RAST.CDS.643_mRNA

5. (S)-malate hydro-lyase (fumarate-forming) (rxn00799_c0), EC 4.2.1.2
   L-Malate <=> H2O + Fumarate  (cytosol)
   Genes: bin18.fa_assembly.RAST.CDS.1637 or bin18.fa_assembly.RAST.CDS.971

6. Isocitrate:NADP+ oxidoreductase (decarboxylating) (rxn01387_c0), EC 1.1.1.42
   NADP + Isocitrate <=> NADPH + H+ + Oxalosuccinate  (cytosol)
   Genes: bin18.fa_assembly.RAST.CDS.642_mRNA and bin18.fa_assembly.RAST.CDS.642

7. oxalosuccinate carboxy-lyase (2-oxoglutarate-forming) (rxn00199_c0), EC 4.1.1.-, 1.1.1.42
   H+ + Oxalosuccinate => CO2 + 2-Oxoglutarate  (cytosol)
   Genes: bin18.fa_assembly.RAST.CDS.642_mRNA and bin18.fa_assembly.RAST.CDS.642

8. Succinate:CoA ligase (ADP-forming) (rxn00285_c0), EC 6.2.1.5
   ATP + CoA + Succinate => ADP + Phosphate + Succinyl-CoA  (cytosol)